Peptide metabolism in Haemophilus parahaemolyticus G321
Subsystem of AGORA2 Haemophilus parahaemolyticus G321, a genome-scale metabolic model of Haemophilus parahaemolyticus G321, version 2.01. It holds 18 reactions and 4 genes.
Reactions are grouped by the subsystem they have in other AGORA2 strains.

reaction | equation | compartment | EC | gene rule | PMID
Hydrolysis of L-alanyl-L-aspartate | L-alanyl-L-aspartate + H2O ⇌ L-alanine + L-aspartate | cytoplasm | 3.4.11.23 | BN1185_RS07960 or BN1185_RS00940 or BN1185_RS02600 or BN1185_RS02335 | -
Hydrolysis of L-alanyl-L-glutamine | L-alanyl-L-glutamine + H2O ⇌ L-alanine + L-glutamine | cytoplasm | 3.4.11.23 | BN1185_RS07960 or BN1185_RS00940 or BN1185_RS02600 or BN1185_RS02335 | -
Hydrolysis of L-alanyl-L-glutamate | L-alanyl-L-glutamate + H2O ⇌ L-alanine + L-glutamate | cytoplasm | 3.4.11.23 | BN1185_RS07960 or BN1185_RS00940 or BN1185_RS02600 or BN1185_RS02335 | -
Hydrolysis of L-alanylglycine | L-alanylglycine + H2O ⇌ L-alanine + Glycine | cytoplasm | 3.4.11.23 | BN1185_RS07960 or BN1185_RS00940 or BN1185_RS02600 or BN1185_RS02335 | -
Hydrolysis of L-alanyl-L-histidine | L-alanyl-L-histidine + H2O ⇌ L-alanine + L-histidine | cytoplasm | 3.4.11.23 | BN1185_RS07960 or BN1185_RS00940 or BN1185_RS02600 or BN1185_RS02335 | -
Hydrolysis of L-alanyl-L-leucine | L-alanyl-L-leucine + H2O ⇌ L-alanine + L-leucine | cytoplasm | 3.4.11.23 | BN1185_RS07960 or BN1185_RS00940 or BN1185_RS02600 or BN1185_RS02335 | -
Hydrolysis of L-alanyl-L-threonine | L-alanyl-L-threonine + H2O ⇌ L-alanine + L-threonine | cytoplasm | 3.4.11.23 | BN1185_RS07960 or BN1185_RS00940 or BN1185_RS02600 or BN1185_RS02335 | -
Hydrolysis of L-methionyl-L-alanine | H2O + L-methionyl-L-alanine ⇌ L-alanine + L-methionine | cytoplasm | 3.4.11.23 | BN1185_RS07960 or BN1185_RS00940 or BN1185_RS02600 or BN1185_RS02335 | -
Hydrolysis of Glycyl-L-methionine | Glycyl-L-methionine + H2O ⇌ Glycine + L-methionine | cytoplasm | 3.4.11.23 | BN1185_RS07960 or BN1185_RS00940 or BN1185_RS02600 or BN1185_RS02335 | -
Hydrolysis of Glycyl-L-asparagine | Glycyl-L-asparagine + H2O ⇌ L-asparagine + Glycine | cytoplasm | 3.4.11.23 | BN1185_RS07960 or BN1185_RS00940 or BN1185_RS02600 or BN1185_RS02335 | -
Hydrolysis of Glycyl-L-aspartate | Glycyl-L-aspartate + H2O ⇌ L-aspartate + Glycine | cytoplasm | 3.4.11.23 | BN1185_RS07960 or BN1185_RS00940 or BN1185_RS02600 or BN1185_RS02335 | -
Hydrolysis of Glycyl-L-glutamine | Glycyl-L-glutamine + H2O ⇌ L-glutamine + Glycine | cytoplasm | 3.4.11.23 | BN1185_RS07960 or BN1185_RS00940 or BN1185_RS02600 or BN1185_RS02335 | -
Hydrolysis of Glycyl-L-glutamate | Glycyl-L-glutamate + H2O ⇌ L-glutamate + Glycine | cytoplasm | 3.4.11.23 | BN1185_RS07960 or BN1185_RS00940 or BN1185_RS02600 or BN1185_RS02335 | -
Hydrolysis of Glycylleucine | Glycylleucine + H2O ⇌ Glycine + L-leucine | cytoplasm | 3.4.11.2 | BN1185_RS07960 or BN1185_RS00940 or BN1185_RS02600 or BN1185_RS02335 | -
Hydrolysis of Glycylphenylalanine | Glycylphenylalanine + H2O ⇌ Glycine + L-phenylalanine | cytoplasm | 3.4.11.2 | BN1185_RS07960 or BN1185_RS00940 or BN1185_RS02600 or BN1185_RS02335 | -
Hydrolysis of Prolylglycine | Glycylproline + H2O ⇌ Glycine + L-proline | cytoplasm | 3.4.13.18 | BN1185_RS07960 or BN1185_RS00940 or BN1185_RS02600 or BN1185_RS02335 | -
Hydrolysis of Glycyl-L-tyrosine | Glycyl-L-tyrosine + H2O ⇌ Glycine + L-tyrosine | cytoplasm | 3.4.11.23 | BN1185_RS07960 or BN1185_RS00940 or BN1185_RS02600 or BN1185_RS02335 | -
Gly-Cys aminopeptidase | Gly-Cys + H2O → L-cysteine + Glycine | cytoplasm | - | BN1185_RS07960 or BN1185_RS00940 or BN1185_RS02600 or BN1185_RS02335 | -

Genes: BN1185_RS07960, BN1185_RS00940, BN1185_RS02600, BN1185_RS02335